AGORA2 Photobacterium sp SKA34: Pyruvate metabolism
Organism: Photobacterium sp SKA34
17 reactions and 24 genes.
Reactions are grouped by the subsystem they have in other AGORA2 strains.

reaction | equation | compartment | EC | gene rule | PMID
acetaldehyde dehydrogenase (acetylating) | Acetaldehyde + Coenzyme A + Nicotinamide adenine dinucleotide <=> Acetyl-CoA + proton + Nicotinamide adenine dinucleotide - reduced | cytoplasm | 1.2.1.10 | Photobacterium_sp_SKA34__.RAST.CDS.1142 | -
Acetyl-CoA:carbon-dioxide ligase (ADP-forming) | Acetyl-CoA + Carboxybiotin-carboxyl-carrier protein => Holocarboxylase (biotin covalent bound to Lys residue of apoC) + Malonyl-CoA | cytoplasm | 6.4.1.2 | Photobacterium_sp_SKA34__.RAST.CDS.448 and Photobacterium_sp_SKA34__.RAST.CDS.1632 | -
phosphotransacetylase | Acetyl-CoA + hydrogenphosphate <=> Acetyl phosphate + Coenzyme A | cytoplasm | 2.3.1.8 | Photobacterium_sp_SKA34__.RAST.CDS.1584 | -
acetate kinase | Acetate + ATP <=> Acetyl phosphate + ADP | cytoplasm | 2.7.2.1 | Photobacterium_sp_SKA34__.RAST.CDS.1585 or Photobacterium_sp_SKA34__.RAST.CDS.3632 | -
acylphosphatase (2) | Acetyl phosphate + Water => Acetate + proton + hydrogenphosphate | cytoplasm | 3.6.1.7 | Photobacterium_sp_SKA34__.RAST.CDS.2068 | -
2-Oxogluterate synthase | Carbon dioxide + Nicotinamide adenine dinucleotide - reduced + Succinyl-CoA => 2-Oxoglutarate + Coenzyme A + Nicotinamide adenine dinucleotide | cytoplasm | 1.2.4.2, 1.8.1.4, 2.3.1.61 | Photobacterium_sp_SKA34__.RAST.CDS.1089 or Photobacterium_sp_SKA34__.RAST.CDS.1481 or Photobacterium_sp_SKA34__.RAST.CDS.1090 | -
alcohol dehydrogenase (glycerol) | D-Glyceraldehyde + proton + Nicotinamide adenine dinucleotide - reduced <=> Glycerol + Nicotinamide adenine dinucleotide | cytoplasm | 1.1.1.1 | Photobacterium_sp_SKA34__.RAST.CDS.1193 or Photobacterium_sp_SKA34__.RAST.CDS.1142 | -
Lactaldehyde Dehydrogenase | Water + (S)-lactaldehyde + Nicotinamide adenine dinucleotide => 2 proton + L-lactate + Nicotinamide adenine dinucleotide - reduced | cytoplasm | 1.2.1.22 | Photobacterium_sp_SKA34__.RAST.CDS.2944 | -
Malic Enzyme (NADP) | L-malate + Nicotinamide adenine dinucleotide phosphate => Carbon dioxide + Nicotinamide adenine dinucleotide phosphate - reduced + Pyruvate | cytoplasm | 1.1.1.40 | Photobacterium_sp_SKA34__.RAST.CDS.4501 | -
D-Lactate Dehydrogenase | D-lactate + Nicotinamide adenine dinucleotide <=> proton + Nicotinamide adenine dinucleotide - reduced + Pyruvate | cytoplasm | 1.1.1.28 | Photobacterium_sp_SKA34__.RAST.CDS.1883 | -
pyruvate formate lyase | Coenzyme A + Pyruvate => Acetyl-CoA + Formate | cytoplasm | 2.3.1.54 | Photobacterium_sp_SKA34__.RAST.CDS.1598 or Photobacterium_sp_SKA34__.RAST.CDS.4285 or Photobacterium_sp_SKA34__.RAST.CDS.4284 or Photobacterium_sp_SKA34__.RAST.CDS.1396 or Photobacterium_sp_SKA34__.RAST.CDS.1597 | -
Methylglyoxal Synthase | Dihydroxyacetone phosphate => methylglyoxal + hydrogenphosphate | cytoplasm | 4.2.3.3 | Photobacterium_sp_SKA34__.RAST.CDS.1926 | -
Lactoylglutathione Lyase | Reduced glutathione + methylglyoxal => (R)-S-lactoylglutathionate(1-) | cytoplasm | 4.4.1.5 | Photobacterium_sp_SKA34__.RAST.CDS.2085 or Photobacterium_sp_SKA34__.RAST.CDS.4338 | -
Hydroxyacylglutathione Hydrolase | Water + (R)-S-lactoylglutathionate(1-) => Reduced glutathione + proton + D-lactate | cytoplasm | 3.1.2.6 | Photobacterium_sp_SKA34__.RAST.CDS.422 | -
D-Lactate dehydrogenase irreversible | 2 Ferricytochrome c + D-lactate => 2 Ferrocytochrome C + 2 proton + Pyruvate | cytoplasm | 1.1.2.4, 1.1.2.5 | Photobacterium_sp_SKA34__.RAST.CDS.1883 | -
D-lactate dehydrogenase | D-lactate + Ubiquinone-8 => Pyruvate + Ubiquinol-8 | cytoplasm | 1.1.2.4 | Photobacterium_sp_SKA34__.RAST.CDS.1883 | -
phosphoenolpyruvate carboxylase, reversible | proton + Oxaloacetate + hydrogenphosphate <=> Carbon dioxide + Water + Phosphoenolpyruvate | cytoplasm | 4.1.1.31 | Photobacterium_sp_SKA34__.RAST.CDS.4506 | -

Genes: Photobacterium_sp_SKA34__.RAST.CDS.1142, Photobacterium_sp_SKA34__.RAST.CDS.448, Photobacterium_sp_SKA34__.RAST.CDS.1632, Photobacterium_sp_SKA34__.RAST.CDS.1585, Photobacterium_sp_SKA34__.RAST.CDS.3632, Photobacterium_sp_SKA34__.RAST.CDS.2068, Photobacterium_sp_SKA34__.RAST.CDS.1089, Photobacterium_sp_SKA34__.RAST.CDS.1481, Photobacterium_sp_SKA34__.RAST.CDS.1090, Photobacterium_sp_SKA34__.RAST.CDS.1193, Photobacterium_sp_SKA34__.RAST.CDS.1883, Photobacterium_sp_SKA34__.RAST.CDS.422, Photobacterium_sp_SKA34__.RAST.CDS.2944, Photobacterium_sp_SKA34__.RAST.CDS.2085, Photobacterium_sp_SKA34__.RAST.CDS.4338, Photobacterium_sp_SKA34__.RAST.CDS.4501, Photobacterium_sp_SKA34__.RAST.CDS.1926, Photobacterium_sp_SKA34__.RAST.CDS.1598, Photobacterium_sp_SKA34__.RAST.CDS.4285, Photobacterium_sp_SKA34__.RAST.CDS.4284, Photobacterium_sp_SKA34__.RAST.CDS.1396, Photobacterium_sp_SKA34__.RAST.CDS.1597, Photobacterium_sp_SKA34__.RAST.CDS.4506, Photobacterium_sp_SKA34__.RAST.CDS.1584